# Cardiolipin Biosynthesis CL(12:0/12:0/16:1(9Z)/20:0) (PW005986)

Organism: Saccharomyces cerevisiae S288C
Source: YMDB

## Proteins
Probable 1-acyl-sn-glycerol-3-phosphate acyltransferase (SLC1, YDL052C, P33333); Glycerol-3-phosphate O-acyltransferase 1 (GPT1, YBL011W, P32784); Glycerol-3-phosphate O-acyltransferase 2 (GPT2, YKR067W, P36148); Lysophospholipid acyltransferase (ALE1, YOR175C, Q08548); CDP-diacylglycerol--glycerol-3-phosphate 3-phosphatidyltransferase (PGS1, YCL004W, P25578); Phosphatidate cytidylyltransferase (CDS1, YBR029C, P38221); Cardiolipin synthase (CRD1, YDL142C, Q07560); Lipase 5 (TGL5, YOR081C, Q12043); Lipase 4 (TGL4, YKR089C, P36165); Phosphatidylglycerophosphatase GEP4, mitochondrial (GEP4, YHR100C, P38812); Taz1p (N1NWI7); Cld1p (N1P9W4); Mitochondrial distribution and morphology protein 35 (MDM35, YKL053C-A, O60200); Mitochondrial distribution and morphology protein 10 (MDM10, YAL010C, P18409); Maintenance of mitochondrial morphology protein 1 (MMM1, YLL006W, P41800); Mitochondrial distribution and morphology protein 34 (MDM34, YGL219C, P53083); Phosphatidate cytidylyltransferase, mitochondrial (TAM41, YGR046W, P53230); Protein UPS1, mitochondrial (UPS1, YLR193C, Q05776); Lysophosphatidic acid:oleoyl-CoA acyltransferase 1 (LOA1, YPR139C, Q06508); Mitochondrial distribution and morphology protein 12 (MDM12, YOL009C, Q92328)

## Metabolites
Coenzyme A; Glycerol 3-phosphate; Pyrophosphate; LPA(16:0/0:0); Cytidine triphosphate; Palmityl-CoA; Dihydroxyacetone phosphate; Cytidine monophosphate; NADPH; NADP; hexadec-2-enoyl-CoA; palmitoyl-CoA; hydron; water; phosphate; PA(16:0/16:1(9Z)); CL(12:0/12:0/16:1(9Z)/20:0); 1-MLCL(0:0/12:0/12:0/16:1(9Z)); 2-MLCL(12:0/12:0/16:1(9Z)/0:0); CDP-DG(12:0/12:0); CDP-DG(16:1(9Z)/20:0); PA(12:0/12:0); PG(12:0/12:0); Glycerone phosphate; PGP(12:0/12:0)

## Reactions of these enzymes among the pathway's metabolites
1. PA(12:0/12:0) + Hydrogen Ion + Cytidine triphosphate => Pyrophosphate + CDP-DG(12:0/12:0); enzyme: Phosphatidate cytidylyltransferase (CDS1), Phosphatidate cytidylyltransferase, mitochondrial (TAM41)
2. CDP-DG(12:0/12:0) + Glycerol 3-phosphate => PGP(12:0/12:0) + Hydrogen Ion + Cytidine monophosphate; enzyme: CDP-diacylglycerol--glycerol-3-phosphate 3-phosphatidyltransferase (PGS1)
3. PGP(12:0/12:0) + Water => Phosphate + PG(12:0/12:0); enzyme: Phosphatidylglycerophosphatase GEP4, mitochondrial (GEP4)
4. PG(12:0/12:0) + CDP-DG(16:1(9Z)/20:0) => Cytidine monophosphate + Hydrogen Ion + CL(12:0/12:0/16:1(9Z)/20:0); enzyme: Cardiolipin synthase (CRD1)
5. CL(12:0/12:0/16:1(9Z)/20:0) => 1-MLCL(0:0/12:0/12:0/16:1(9Z)); enzyme: Cld1p (N1P9W4)
6. 2-MLCL(12:0/12:0/16:1(9Z)/0:0) => CL(12:0/12:0/16:1(9Z)/20:0); enzyme: Taz1p (N1NWI7)